incomplete reductive TCA cycle in Bacteroides caccae
Subsystem of Generated by homology with MetaCyc database (JunGeng/Microbiota-D3), a genome-scale metabolic model of Bacteroides caccae. It holds 7 reactions and 12 genes.

1. fumarase;fumarate hydratase;fumarase C;fumarase A;fumarase B (FUMHYDR-RXN), EC 4.2.1.2
   (S)-malate ⇌ fumarate + H2O  (system)
   Genes: WP_005678646.1

2. fumarate reductase (R601-RXN), EC 1.3.5.4
   fumarate + MQH2 ⇌ Menaquinones + succinate  (system)
   Genes: WP_005676689.1

3. succinyl-CoA synthetase (ADP-forming);succinate-CoA ligase;Succinyl-CoA ligase;succinyl-CoA ligase (SUCCCOASYN-RXN), EC 6.2.1.5
   ATP + coenzyme A + succinate ⇌ ADP + phosphate + succinyl-CoA  (system)
   Genes: WP_005675925.1 or WP_005675926.1

4. 2-oxoglutarate synthase;2-oxoglutarate:acceptor oxidoreductase;2-oxoglutarate:ferredoxin oxidoreductase (2-OXOGLUTARATE-SYNTHASE-RXN), EC 1.2.7.3
   2-oxoglutarate + coenzyme A + 2 Oxidized-ferredoxins ⇌ CO2 + H+ + 2 Reduced-ferredoxins + succinyl-CoA  (system)
   Genes: WP_005675235.1 or WP_005675236.1 or WP_005677852.1 or WP_005677854.1

5. pyruvate synthase;pyruvate:ferredoxin oxidoreductase;pyruvate ferredoxin oxidoreductase;pyruvate-ferredoxin oxidoreductase (PYRUFLAVREDUCT-RXN), EC 1.2.7.1
   coenzyme A + 2 Oxidized-ferredoxins + pyruvate ⇌ acetyl-CoA + CO2 + H+ + 2 Reduced-ferredoxins  (system)
   Genes: WP_005678365.1

6. pyruvate carboxylase (PYRUVATE-CARBOXYLASE-RXN), EC 6.4.1.1
   ATP + hydrogencarbonate + pyruvate → ADP + oxaloacetate + H+ + phosphate  (system)
   Genes: WP_005678003.1 or WP_005678389.1

7. malate dehydrogenase;malate dehydrogenase (NAD-linked);malate dehydrogenase (NAD) (MALATE-DEH-RXN), EC 1.1.1.37
   (S)-malate + NAD+ ⇌ NADH + oxaloacetate + H+  (system)
   Genes: WP_005679185.1